Pathway: Other glycan degradation - Corynebacterium pseudotuberculosis FRC41
KEGG pathway cpu00511
Organism: Corynebacterium pseudotuberculosis FRC41 (Prokaryotes > Bacteria > Actinomycetota > Corynebacterium)
The steps and any description are KEGG's general ones. This genome's genes are matched to them by orthology.
Class: Metabolism > Glycan biosynthesis and metabolism

## Genes
- CPFRC_01970: exo-alpha-sialidase [K01186; EC 3.2.1.18]
